A KEGG organism pathway
Organism: Desulfosarcina alkanivorans (Prokaryotes > Bacteria > Thermodesulfobacteriota > Desulfosarcina)
The steps and any description are KEGG's general ones. This genome's genes are matched to them by orthology.
Only part of this genome's gene assignments is listed here. (part 1 of 2)

## Reaction sequence 1
Step 1: Pyruvate <=> (S)-2-Acetolactate. (S)-2-Acetolactate + CO2 <=> 2 Pyruvate (R00226, EC 2.2.1.6). Catalysed by acetolactate synthase I/II/III large subunit: ilvB-2 (DSCA_14050), DSCA_20910, DSCA_49470; acetolactate synthase I/III small subunit: DSCA_06370, ilvH_1 (DSCA_14060), ilvH_2 (DSCA_49480).
Step 2: (S)-2-Acetolactate <=> 3-Hydroxy-3-methyl-2-oxobutanoic acid (R05071, EC 1.1.1.86). Catalysed by ketol-acid reductoisomerase: DSCA_14070.
Step 3: 3-Hydroxy-3-methyl-2-oxobutanoic acid <=> (R)-2,3-Dihydroxy-3-methylbutanoate. (R)-2,3-Dihydroxy-3-methylbutanoate + NADP+ <=> 3-Hydroxy-3-methyl-2-oxobutanoic acid + NADPH + H+ (R04440, EC 1.1.1.86). Catalysed by ketol-acid reductoisomerase: DSCA_14070.
Alternative to steps 2-3: (S)-2-Acetolactate => (R)-2,3-Dihydroxy-3-methylbutanoate. (R)-2,3-Dihydroxy-3-methylbutanoate + NADP+ <=> (S)-2-Acetolactate + NADPH + H+ (R04439, EC 1.1.1.86). Catalysed by ketol-acid reductoisomerase: DSCA_14070.
Step 4: (R)-2,3-Dihydroxy-3-methylbutanoate <=> 3-Methyl-2-oxobutanoic acid. (R)-2,3-Dihydroxy-3-methylbutanoate <=> 3-Methyl-2-oxobutanoic acid + H2O (R04441, EC 4.2.1.9). Catalysed by dihydroxy-acid dehydratase: ilvD_1 (DSCA_14040), ilvD_2 (DSCA_49490).
Step 5: 3-Methyl-2-oxobutanoic acid <=> L-Valine. L-Valine + 2-Oxoglutarate <=> 3-Methyl-2-oxobutanoic acid + L-Glutamate (R01214, EC 2.6.1.42). Catalysed by branched-chain amino acid aminotransferase: DSCA_22010, ilvK (DSCA_40710).
Step 6: New starting compound: 2-Oxobutanoate <=> (S)-2-Aceto-2-hydroxybutanoate. Pyruvate + 2-Oxobutanoate <=> (S)-2-Aceto-2-hydroxybutanoate + CO2 (R08648, EC 2.2.1.6). Catalysed by acetolactate synthase I/II/III large subunit: ilvB-2, DSCA_20910, DSCA_49470; acetolactate synthase I/III small subunit: DSCA_06370, ilvH_1, ilvH_2.
Step 7: (S)-2-Aceto-2-hydroxybutanoate <=> (R)-3-Hydroxy-3-methyl-2-oxopentanoate (R05069, EC 1.1.1.86). Catalysed by ketol-acid reductoisomerase: DSCA_14070.
Step 8: (R)-3-Hydroxy-3-methyl-2-oxopentanoate <=> (R)-2,3-Dihydroxy-3-methylpentanoate. (R)-2,3-Dihydroxy-3-methylpentanoate + NADP+ <=> (R)-3-Hydroxy-3-methyl-2-oxopentanoate + NADPH + H+ (R05068, EC 1.1.1.86). Catalysed by ketol-acid reductoisomerase: DSCA_14070.
Step 9: (R)-2,3-Dihydroxy-3-methylpentanoate <=> (S)-3-Methyl-2-oxopentanoic acid. (R)-2,3-Dihydroxy-3-methylpentanoate <=> (S)-3-Methyl-2-oxopentanoic acid + H2O (R05070, EC 4.2.1.9). Catalysed by dihydroxy-acid dehydratase: ilvD_1, ilvD_2.
Step 10: (S)-3-Methyl-2-oxopentanoic acid <=> L-Isoleucine. L-Isoleucine + 2-Oxoglutarate <=> (S)-3-Methyl-2-oxopentanoic acid + L-Glutamate (R02199, EC 2.6.1.42). Catalysed by branched-chain amino acid aminotransferase: DSCA_22010, ilvK.

## Reaction sequence 2
Step 1: 5-Phospho-alpha-D-ribose 1-diphosphate <=> 1-(5-Phospho-D-ribosyl)-ATP. 1-(5-Phospho-D-ribosyl)-ATP + Diphosphate <=> ATP + 5-Phospho-alpha-D-ribose 1-diphosphate (R01071, EC 2.4.2.17). Catalysed by ATP phosphoribosyltransferase: hisG_1 (DSCA_41490), hisG_2 (DSCA_51570).
Step 2: 1-(5-Phospho-D-ribosyl)-ATP <=> Phosphoribosyl-AMP. 1-(5-Phospho-D-ribosyl)-ATP + H2O <=> Phosphoribosyl-AMP + Diphosphate (R04035, EC 3.6.1.31). Catalysed by phosphoribosyl-ATP pyrophosphohydrolase: hisE (DSCA_51560).
Step 3: Phosphoribosyl-AMP <=> 5-(5-Phospho-D-ribosylaminoformimino)-1-(5-phosphoribosyl)-imidazole-4-carboxamide. Phosphoribosyl-AMP + H2O <=> 5-(5-Phospho-D-ribosylaminoformimino)-1-(5-phosphoribosyl)-imidazole-4-carboxamide (R04037, EC 3.5.4.19). Catalysed by phosphoribosyl-AMP cyclohydrolase: hisI (DSCA_41480).
Step 4: 5-(5-Phospho-D-ribosylaminoformimino)-1-(5-phosphoribosyl)-imidazole-4-carboxamide <=> N-(5'-Phospho-D-1'-ribulosylformimino)-5-amino-1-(5''-phospho-D-ribosyl)-4-imidazolecarboxamide (R04640, EC 5.3.1.16). Catalysed by phosphoribosylformimino-5-aminoimidazole carboxamide ribotide isomerase: DSCA_01010.
Step 5: N-(5'-Phospho-D-1'-ribulosylformimino)-5-amino-1-(5''-phospho-D-ribosyl)-4-imidazolecarboxamide <=> D-erythro-1-(Imidazol-4-yl)glycerol 3-phosphate. N-(5'-Phospho-D-1'-ribulosylformimino)-5-amino-1-(5''-phospho-D-ribosyl)-4-imidazolecarboxamide + L-Glutamine <=> D-erythro-1-(Imidazol-4-yl)glycerol 3-phosphate + 1-(5'-Phosphoribosyl)-5-amino-4-imidazolecarboxamide + L-Glutamate (R04558, EC 4.3.2.10). Catalysed by imidazole glycerol-phosphate synthase: DSCA_04360.
Step 6: D-erythro-1-(Imidazol-4-yl)glycerol 3-phosphate <=> 3-(Imidazol-4-yl)-2-oxopropyl phosphate. D-erythro-1-(Imidazol-4-yl)glycerol 3-phosphate <=> 3-(Imidazol-4-yl)-2-oxopropyl phosphate + H2O (R03457, EC 4.2.1.19). Catalysed by imidazoleglycerol-phosphate dehydratase: hisB (DSCA_13950).
Step 7: 3-(Imidazol-4-yl)-2-oxopropyl phosphate <=> L-Histidinol phosphate. L-Histidinol phosphate + 2-Oxoglutarate <=> 3-(Imidazol-4-yl)-2-oxopropyl phosphate + L-Glutamate (R03243, EC 2.6.1.9). Catalysed by histidinol-phosphate aminotransferase: hisC2 (DSCA_04890).
Step 8: L-Histidinol phosphate <=> L-Histidinol. L-Histidinol phosphate + H2O <=> L-Histidinol + Orthophosphate (R03013, EC 3.1.3.15). Catalysed by histidinol-phosphatase (PHP family): hisK_1 (DSCA_15050), hisK_2 (DSCA_27850).
Step 9: L-Histidinol <=> L-Histidinal. L-Histidinol + NAD+ <=> L-Histidinal + NADH + H+ (R03012, EC 1.1.1.23). Catalysed by histidinol dehydrogenase: hisD_2 (DSCA_58080).
Step 10: L-Histidinal <=> L-Histidine. L-Histidinal + H2O + NAD+ <=> L-Histidine + NADH + H+ (R01163, EC 1.1.1.23). Catalysed by histidinol dehydrogenase: hisD_2.

## Reaction sequence 3
Step 1: L-Aspartate <=> 4-Phospho-L-aspartate. ATP + L-Aspartate <=> ADP + 4-Phospho-L-aspartate (R00480, EC 2.7.2.4). Catalysed by aspartate kinase: DSCA_14920, ask (DSCA_58430); bifunctional aspartokinase / homoserine dehydrogenase 1: DSCA_08830.
Step 2: 4-Phospho-L-aspartate <=> L-Aspartate 4-semialdehyde. L-Aspartate 4-semialdehyde + Orthophosphate + NADP+ <=> 4-Phospho-L-aspartate + NADPH + H+ (R02291, EC 1.2.1.11). Catalysed by aspartate-semialdehyde dehydrogenase: asd (DSCA_27100).
Step 3: L-Aspartate 4-semialdehyde <=> (2S,4S)-4-Hydroxy-2,3,4,5-tetrahydrodipicolinate. L-Aspartate 4-semialdehyde + Pyruvate <=> (2S,4S)-4-Hydroxy-2,3,4,5-tetrahydrodipicolinate + H2O (R10147, EC 4.3.3.7). Catalysed by 4-hydroxy-tetrahydrodipicolinate synthase: dapA (DSCA_41790).
Step 4: (2S,4S)-4-Hydroxy-2,3,4,5-tetrahydrodipicolinate <=> 2,3,4,5-Tetrahydrodipicolinate. 2,3,4,5-Tetrahydrodipicolinate + NAD+ + H2O <=> (2S,4S)-4-Hydroxy-2,3,4,5-tetrahydrodipicolinate + NADH + H+ (R04198, EC 1.17.1.8). Catalysed by 4-hydroxy-tetrahydrodipicolinate reductase: dapB (DSCA_04780). Alternatively: 2,3,4,5-Tetrahydrodipicolinate + NADP+ + H2O <=> (2S,4S)-4-Hydroxy-2,3,4,5-tetrahydrodipicolinate + NADPH + H+ (R04199, EC 1.17.1.8). Catalysed by 4-hydroxy-tetrahydrodipicolinate reductase: dapB.
Step 5: 2,3,4,5-Tetrahydrodipicolinate <=> LL-2,6-Diaminoheptanedioate. LL-2,6-Diaminoheptanedioate + 2-Oxoglutarate <=> 2,3,4,5-Tetrahydrodipicolinate + L-Glutamate + H2O (R07613, EC 2.6.1.83). Catalysed by LL-diaminopimelate aminotransferase: DSCA_64090.
Step 6: LL-2,6-Diaminoheptanedioate <=> meso-2,6-Diaminoheptanedioate (R02735, EC 5.1.1.7). Catalysed by diaminopimelate epimerase: dapF (DSCA_00940).
Step 7: meso-2,6-Diaminoheptanedioate <=> L-Lysine. meso-2,6-Diaminoheptanedioate <=> L-Lysine + CO2 (R00451, EC 4.1.1.20). Catalysed by diaminopimelate decarboxylase: lysA-1 (DSCA_40070), lysA_1 (DSCA_59180), lysA_2 (DSCA_64080).

## Reaction sequence 4
Step 1: Phosphoenolpyruvate + D-Erythrose 4-phosphate <=> 2-Dehydro-3-deoxy-D-arabino-heptonate 7-phosphate. Phosphoenolpyruvate + D-Erythrose 4-phosphate + H2O <=> 2-Dehydro-3-deoxy-D-arabino-heptonate 7-phosphate + Orthophosphate (R01826, EC 2.5.1.54). Catalysed by 3-deoxy-7-phosphoheptulonate synthase: DSCA_10790, DSCA_44660; 3-deoxy-7-phosphoheptulonate synthase: DSCA_07920.
Step 2: 2-Dehydro-3-deoxy-D-arabino-heptonate 7-phosphate <=> 3-Dehydroquinate. 2-Dehydro-3-deoxy-D-arabino-heptonate 7-phosphate <=> 3-Dehydroquinate + Orthophosphate (R03083, EC 4.2.3.4). Catalysed by 3-dehydroquinate synthase: aroB_1 (DSCA_28520), aroB_2 (DSCA_59230).
Step 3: 3-Dehydroquinate <=> 3-Dehydroshikimate. 3-Dehydroquinate <=> 3-Dehydroshikimate + H2O (R03084, EC 4.2.1.10). Catalysed by 3-dehydroquinate dehydratase II: aroQ (DSCA_13860).
Step 4: 3-Dehydroshikimate <=> Shikimate. Shikimate + NADP+ <=> 3-Dehydroshikimate + NADPH + H+ (R02413, EC 1.1.1.25). Catalysed by shikimate dehydrogenase: aroE_1 (DSCA_35270), aroE_2 (DSCA_41120).
Step 5: Shikimate <=> Shikimate 3-phosphate. ATP + Shikimate <=> ADP + Shikimate 3-phosphate (R02412, EC 2.7.1.71). Catalysed by shikimate kinase: aroK (DSCA_35250), aroK-2 (DSCA_48260).
Step 6: Shikimate 3-phosphate <=> 5-O-(1-Carboxyvinyl)-3-phosphoshikimate. Phosphoenolpyruvate + Shikimate 3-phosphate <=> Orthophosphate + 5-O-(1-Carboxyvinyl)-3-phosphoshikimate (R03460, EC 2.5.1.19). Catalysed by 3-phosphoshikimate 1-carboxyvinyltransferase: aroA2 (DSCA_35260).
Step 7: 5-O-(1-Carboxyvinyl)-3-phosphoshikimate <=> Chorismate. 5-O-(1-Carboxyvinyl)-3-phosphoshikimate <=> Chorismate + Orthophosphate (R01714, EC 4.2.3.5). Catalysed by chorismate synthase: aroC (DSCA_35240).

## Reaction sequence 5
Step 1: Chorismate <=> Anthranilate. Chorismate + Ammonia <=> Anthranilate + Pyruvate + H2O (R00985, EC 4.1.3.27). Catalysed by anthranilate synthase component I: trpE (DSCA_55800); anthranilate synthase component II: DSCA_55810. Alternatively: Chorismate + L-Glutamine <=> Anthranilate + Pyruvate + L-Glutamate (R00986, EC 4.1.3.27). Catalysed by anthranilate synthase component I: trpE; anthranilate synthase component II: DSCA_55810.
Step 2: Anthranilate <=> N-(5-Phospho-D-ribosyl)anthranilate. N-(5-Phospho-D-ribosyl)anthranilate + Diphosphate <=> Anthranilate + 5-Phospho-alpha-D-ribose 1-diphosphate (R01073, EC 2.4.2.18). Catalysed by anthranilate phosphoribosyltransferase: trpD (DSCA_55820).
Step 3: N-(5-Phospho-D-ribosyl)anthranilate <=> 1-(2-Carboxyphenylamino)-1-deoxy-D-ribulose 5-phosphate (R03509, EC 5.3.1.24). Catalysed by phosphoribosylanthranilate isomerase: trpF_1 (DSCA_07280), trpF_2 (DSCA_55840).
Step 4: 1-(2-Carboxyphenylamino)-1-deoxy-D-ribulose 5-phosphate <=> Indoleglycerol phosphate. 1-(2-Carboxyphenylamino)-1-deoxy-D-ribulose 5-phosphate <=> Indoleglycerol phosphate + CO2 + H2O (R03508, EC 4.1.1.48). Catalysed by indole-3-glycerol phosphate synthase: trpC (DSCA_55830).
Step 5: Indoleglycerol phosphate <=> L-Tryptophan. L-Serine + Indoleglycerol phosphate <=> L-Tryptophan + D-Glyceraldehyde 3-phosphate + H2O (R02722, EC 4.2.1.20). Catalysed by tryptophan synthase alpha chain: trpA (DSCA_54340); tryptophan synthase beta chain: trpB (DSCA_54330); tryptophan synthase beta chain: trpB-2 (DSCA_45050).

## Reaction sequence 6
Step 1: Acetyl-CoA + Oxaloacetate <=> Citrate. Citrate + CoA <=> Acetyl-CoA + H2O + Oxaloacetate (R00351, EC 2.3.3.1, 2.3.3.5). Catalysed by citrate synthase: DSCA_28240, gltA (DSCA_55690).
Step 2: Citrate <=> cis-Aconitate. Citrate <=> cis-Aconitate + H2O (R01325, EC 4.2.1.3). Catalysed by aconitate hydratase: acoA (DSCA_07410).
Step 3: cis-Aconitate <=> Isocitrate. Isocitrate <=> cis-Aconitate + H2O (R01900, EC 4.2.1.3). Catalysed by aconitate hydratase: acoA.
Step 4: Isocitrate <=> Glyoxylate. Isocitrate <=> Succinate + Glyoxylate (R00479, EC 4.1.3.1). Catalysed by isocitrate/methylisocitrate lyase: DSCA_17670.
Step 5: Acetyl-CoA + Glyoxylate <=> (S)-Malate. (S)-Malate + CoA <=> Acetyl-CoA + H2O + Glyoxylate (R00472, EC 2.3.3.9). Catalysed by malate synthase: DSCA_17660.
Step 6: (S)-Malate <=> Oxaloacetate. (S)-Malate + NAD+ <=> Oxaloacetate + NADH + H+ (R00342, EC 1.1.1.37). Catalysed by malate dehydrogenase: mdh (DSCA_09330).

## Reaction sequence 7
Step 1: L-Aspartate <=> 4-Phospho-L-aspartate. Reaction R00480 (DSCA_14920, ask, DSCA_08830), as in step 1 of reaction sequence 3.
Step 2: 4-Phospho-L-aspartate <=> L-Aspartate 4-semialdehyde. Reaction R02291 (asd), as in step 2 of reaction sequence 3.
Step 3: L-Aspartate 4-semialdehyde <=> L-Homoserine. L-Homoserine + NAD+ <=> L-Aspartate 4-semialdehyde + NADH + H+ (R01773, EC 1.1.1.3). Catalysed by homoserine dehydrogenase: DSCA_17590; bifunctional aspartokinase / homoserine dehydrogenase 1: DSCA_08830. Alternatively: L-Homoserine + NADP+ <=> L-Aspartate 4-semialdehyde + NADPH + H+ (R01775, EC 1.1.1.3). Catalysed by homoserine dehydrogenase: DSCA_17590; bifunctional aspartokinase / homoserine dehydrogenase 1: DSCA_08830.
Step 4: L-Homoserine <=> O-Phospho-L-homoserine. ATP + L-Homoserine <=> ADP + O-Phospho-L-homoserine (R01771, EC 2.7.1.39). Catalysed by phosphoserine / homoserine phosphotransferase: thrH (DSCA_17580).
Step 5: O-Phospho-L-homoserine <=> L-Threonine. O-Phospho-L-homoserine + H2O <=> L-Threonine + Orthophosphate (R01466, EC 4.2.3.1). Catalysed by threonine synthase: thrC_1 (DSCA_18290), DSCA_42660, thrC_2 (DSCA_58380).

## Reaction sequence 8
Step 1: 3-Methyl-2-oxobutanoic acid + Acetyl-CoA <=> alpha-Isopropylmalate. alpha-Isopropylmalate + CoA <=> Acetyl-CoA + 3-Methyl-2-oxobutanoic acid + H2O (R01213, EC 2.3.3.13). Catalysed by 2-isopropylmalate synthase: DSCA_14080, leuA (DSCA_14090).
Step 2: alpha-Isopropylmalate <=> (2R,3S)-3-Isopropylmalate. alpha-Isopropylmalate <=> 2-Isopropylmaleate + H2O (R03968, EC 4.2.1.33). Catalysed by 3-isopropylmalate/(R)-2-methylmalate dehydratase large subunit: leuC_1 (DSCA_18500), leuC_2 (DSCA_49460); 3-isopropylmalate/(R)-2-methylmalate dehydratase small subunit: leuD_1 (DSCA_18510), leuD_2 (DSCA_49450). Then: (2R,3S)-3-Isopropylmalate <=> 2-Isopropylmaleate + H2O (R04001, EC 4.2.1.33). Catalysed by 3-isopropylmalate/(R)-2-methylmalate dehydratase large subunit: leuC_1, leuC_2; 3-isopropylmalate/(R)-2-methylmalate dehydratase small subunit: leuD_1, leuD_2.
Step 3: (2R,3S)-3-Isopropylmalate => 4-Methyl-2-oxopentanoate. (2R,3S)-3-Isopropylmalate + NAD+ <=> (2S)-2-Isopropyl-3-oxosuccinate + NADH + H+ (R04426, EC 1.1.1.85). Catalysed by 3-isopropylmalate dehydrogenase: leuB (DSCA_16910). Then: 4-Methyl-2-oxopentanoate + CO2 <=> (2S)-2-Isopropyl-3-oxosuccinate (R01652). Non-enzymatic.

## Reaction sequence 9
Step 1: D-Glucose 1-phosphate <=> dTDP-glucose. dTTP + D-Glucose 1-phosphate <=> Diphosphate + dTDP-glucose (R02328, EC 2.7.7.24). Catalysed by glucose-1-phosphate thymidylyltransferase: DSCA_10030.
Step 2: dTDP-glucose <=> dTDP-4-oxo-6-deoxy-D-glucose. dTDP-glucose <=> dTDP-4-oxo-6-deoxy-D-glucose + H2O (R06513, EC 4.2.1.46). Catalysed by dTDP-glucose 4,6-dehydratase: rmlB (DSCA_10050).
Step 3: dTDP-4-oxo-6-deoxy-D-glucose <=> dTDP-4-dehydro-beta-L-rhamnose (R06514, EC 5.1.3.13). Catalysed by dTDP-4-dehydrorhamnose 3,5-epimerase: wbcA (DSCA_06550).
Step 4: dTDP-4-dehydro-beta-L-rhamnose <=> dTDP-L-rhamnose. dTDP-L-rhamnose + NADP+ <=> dTDP-4-dehydro-beta-L-rhamnose + NADPH + H+ (R02777, EC 1.1.1.133). Catalysed by dTDP-4-dehydrorhamnose reductase: DSCA_44060.

## Reaction sequence 10
Step 1: Siroheme <=> 12,18-Didecarboxysiroheme. Siroheme <=> 12,18-Didecarboxysiroheme + 2 CO2 (R12000, EC 4.1.1.111). Catalysed by siroheme decarboxylase: DSCA_21820, DSCA_28010.
Step 2: 12,18-Didecarboxysiroheme <=> Fe-coproporphyrin III (R12001). Catalysed by Fe-coproporphyrin III synthase: DSCA_32540, ahbC (DSCA_64380).
Step 3: Fe-coproporphyrin III <=> Heme. Fe-coproporphyrin III + 2 S-Adenosyl-L-methionine <=> Heme + 2 CO2 + 2 5'-Deoxyadenosine + 2 L-Methionine (R12002, EC 1.3.98.6). Catalysed by AdoMet-dependent heme synthase: DSCA_64360.

## Reaction sequence 11
Step 1: L-Serine <=> O-Acetyl-L-serine. L-Serine + Acetyl-CoA <=> O-Acetyl-L-serine + CoA (R00586, EC 2.3.1.30). Catalysed by serine O-acetyltransferase: DSCA_59050.
Step 2: O-Acetyl-L-serine + Hydrogen sulfide <=> L-Cysteine. O-Acetyl-L-serine + Hydrogen sulfide <=> L-Cysteine + Acetate (R00897, EC 2.5.1.47). Catalysed by cysteine synthase: cysK (DSCA_59040).

## Reaction sequence 12 (genes listed for only part of it)
Step 1: GTP <=> 2,5-Diamino-6-(5-phospho-D-ribosylamino)pyrimidin-4(3H)-one. GTP + 4 H2O <=> Formate + 2,5-Diamino-6-(5-phospho-D-ribosylamino)pyrimidin-4(3H)-one + 2 Orthophosphate (R00425, EC 3.5.4.25). Catalysed by 3,4-dihydroxy 2-butanone 4-phosphate synthase / GTP cyclohydrolase II: ribA (DSCA_30480).
Step 2: 2,5-Diamino-6-(5-phospho-D-ribosylamino)pyrimidin-4(3H)-one <=> 5-Amino-6-(5'-phosphoribosylamino)uracil. 2,5-Diamino-6-(5-phospho-D-ribosylamino)pyrimidin-4(3H)-one + H2O <=> 5-Amino-6-(5'-phosphoribosylamino)uracil + Ammonia (R03459, EC 3.5.4.26). Catalysed by diaminohydroxyphosphoribosylaminopyrimidine deaminase / 5-amino-6-(5-phosphoribosylamino)uracil reductase: DSCA_30460.
Step 3: 5-Amino-6-(5'-phosphoribosylamino)uracil <=> 5-Amino-6-(5'-phospho-D-ribitylamino)uracil. 5-Amino-6-(5'-phospho-D-ribitylamino)uracil + NADP+ <=> 5-Amino-6-(5'-phosphoribosylamino)uracil + NADPH + H+ (R03458, EC 1.1.1.193). Catalysed by diaminohydroxyphosphoribosylaminopyrimidine deaminase / 5-amino-6-(5-phosphoribosylamino)uracil reductase: DSCA_30460.
Step 4: 5-Amino-6-(5'-phospho-D-ribitylamino)uracil <=> 5-Amino-6-(1-D-ribitylamino)uracil. Reaction R07280.
Step 5: New starting compound: D-Ribulose 5-phosphate <=> L-3,4-Dihydroxybutan-2-one 4-phosphate. D-Ribulose 5-phosphate <=> L-3,4-Dihydroxybutan-2-one 4-phosphate + Formate (R07281, EC 4.1.99.12). Catalysed by 3,4-dihydroxy 2-butanone 4-phosphate synthase / GTP cyclohydrolase II: ribA.
Step 6: 5-Amino-6-(1-D-ribitylamino)uracil + L-3,4-Dihydroxybutan-2-one 4-phosphate <=> 6,7-Dimethyl-8-(D-ribityl)lumazine. 5-Amino-6-(1-D-ribitylamino)uracil + L-3,4-Dihydroxybutan-2-one 4-phosphate <=> 6,7-Dimethyl-8-(D-ribityl)lumazine + 2 H2O + Orthophosphate (R04457, EC 2.5.1.78). Catalysed by 6,7-dimethyl-8-ribityllumazine synthase: ribH (DSCA_30490).
Step 7: 6,7-Dimethyl-8-(D-ribityl)lumazine <=> Riboflavin. 2 6,7-Dimethyl-8-(D-ribityl)lumazine <=> Riboflavin + 5-Amino-6-(1-D-ribitylamino)uracil (R00066, EC 2.5.1.9). Catalysed by riboflavin synthase: ribE (DSCA_30470).
Step 8: Riboflavin <=> FMN. ATP + Riboflavin <=> ADP + FMN (R00549, EC 2.7.1.26). Catalysed by riboflavin kinase / FMN adenylyltransferase: ribF (DSCA_13660).
Step 9: FMN <=> FAD. ATP + FMN <=> Diphosphate + FAD (R00161, EC 2.7.7.2). Catalysed by riboflavin kinase / FMN adenylyltransferase: ribF.

## Reaction sequence 13 (genes listed for only part of it)
Step 1: D-Glyceraldehyde 3-phosphate + Pyruvate <=> 1-Deoxy-D-xylulose 5-phosphate. Pyruvate + D-Glyceraldehyde 3-phosphate <=> 1-Deoxy-D-xylulose 5-phosphate + CO2 (R05636, EC 2.2.1.7). Catalysed by 1-deoxy-D-xylulose-5-phosphate synthase: dxs1 (DSCA_09500).
Step 2: 1-Deoxy-D-xylulose 5-phosphate <=> 2-C-Methyl-D-erythritol 4-phosphate. 2-C-Methyl-D-erythritol 4-phosphate + NADP+ <=> 1-Deoxy-D-xylulose 5-phosphate + NADPH + H+ (R05688, EC 1.1.1.267). Catalysed by 1-deoxy-D-xylulose-5-phosphate reductoisomerase: dxr (DSCA_64790).
Step 3: 2-C-Methyl-D-erythritol 4-phosphate <=> 4-(Cytidine 5'-diphospho)-2-C-methyl-D-erythritol. 2-C-Methyl-D-erythritol 4-phosphate + CTP <=> 4-(Cytidine 5'-diphospho)-2-C-methyl-D-erythritol + Diphosphate (R05633, EC 2.7.7.60). Catalysed by 2-C-methyl-D-erythritol 4-phosphate cytidylyltransferase: ispD (DSCA_13890).
Step 4: 4-(Cytidine 5'-diphospho)-2-C-methyl-D-erythritol <=> 2-Phospho-4-(cytidine 5'-diphospho)-2-C-methyl-D-erythritol. 4-(Cytidine 5'-diphospho)-2-C-methyl-D-erythritol + ATP <=> 2-Phospho-4-(cytidine 5'-diphospho)-2-C-methyl-D-erythritol + ADP (R05634, EC 2.7.1.148). Catalysed by 4-diphosphocytidyl-2-C-methyl-D-erythritol kinase: ispE (DSCA_56470).
Step 5: 2-Phospho-4-(cytidine 5'-diphospho)-2-C-methyl-D-erythritol <=> 2-C-Methyl-D-erythritol 2,4-cyclodiphosphate. 2-Phospho-4-(cytidine 5'-diphospho)-2-C-methyl-D-erythritol <=> 2-C-Methyl-D-erythritol 2,4-cyclodiphosphate + CMP (R05637, EC 4.6.1.12). Catalysed by 2-C-methyl-D-erythritol 2,4-cyclodiphosphate synthase: ispF (DSCA_09290).
Step 6: 2-C-Methyl-D-erythritol 2,4-cyclodiphosphate <=> 1-Hydroxy-2-methyl-2-butenyl 4-diphosphate. 2-C-Methyl-D-erythritol 2,4-cyclodiphosphate + 2 Reduced ferredoxin <=> 1-Hydroxy-2-methyl-2-butenyl 4-diphosphate + H2O + 2 Oxidized ferredoxin (R08689, EC 1.17.7.1). Catalysed by (E)-4-hydroxy-3-methylbut-2-enyl-diphosphate synthase: ispG (DSCA_30520). Alternatively: 1-Hydroxy-2-methyl-2-butenyl 4-diphosphate + H2O + Oxidized flavodoxin <=> 2-C-Methyl-D-erythritol 2,4-cyclodiphosphate + Reduced flavodoxin (R10859, EC 1.17.7.3). Catalysed by (E)-4-hydroxy-3-methylbut-2-enyl-diphosphate synthase: ispG.
Step 7: 1-Hydroxy-2-methyl-2-butenyl 4-diphosphate <=> Isopentenyl diphosphate. Reaction R05884.
Step 8: Isopentenyl diphosphate <=> Dimethylallyl diphosphate. Reaction R01123.

## Reaction sequence 14 (genes listed for only part of it)
Step 1: L-Glutamyl-tRNA(Glu) <=> (S)-4-Amino-5-oxopentanoate. L-Glutamyl-tRNA(Glu) + NADPH + H+ <=> (S)-4-Amino-5-oxopentanoate + tRNA(Glu) + NADP+ (R04109, EC 1.2.1.70). Catalysed by glutamyl-tRNA reductase: hemA (DSCA_39160).
Step 2: (S)-4-Amino-5-oxopentanoate <=> 5-Aminolevulinate. 5-Aminolevulinate <=> (S)-4-Amino-5-oxopentanoate (R02272, EC 5.4.3.8). Catalysed by glutamate-1-semialdehyde 2,1-aminomutase: hemL2 (DSCA_00120), DSCA_04420.
Step 3: 5-Aminolevulinate <=> Porphobilinogen. 2 5-Aminolevulinate <=> Porphobilinogen + 2 H2O (R00036, EC 4.2.1.24). Catalysed by porphobilinogen synthase: hemB (DSCA_64370).
Step 4: Porphobilinogen <=> Hydroxymethylbilane. 4 Porphobilinogen + H2O <=> Hydroxymethylbilane + 4 Ammonia (R00084, EC 2.5.1.61). Catalysed by hydroxymethylbilane synthase: hemC (DSCA_61490).
Step 5: Hydroxymethylbilane <=> Uroporphyrinogen III. Hydroxymethylbilane <=> Uroporphyrinogen III + H2O (R03165, EC 4.2.1.75). Catalysed by uroporphyrinogen III methyltransferase / synthase: hemD (DSCA_61480).
Step 6: Uroporphyrinogen III <=> Precorrin 2. 2 S-Adenosyl-L-methionine + Uroporphyrinogen III <=> 2 S-Adenosyl-L-homocysteine + Precorrin 2 (R03194, EC 2.1.1.107). Catalysed by uroporphyrinogen III methyltransferase / synthase: hemD.
Step 7: Precorrin 2 <=> Sirohydrochlorin. Precorrin 2 + NAD+ <=> Sirohydrochlorin + NADH + H+ (R03947, EC 1.3.1.76). Catalysed by precorrin-2 dehydrogenase: DSCA_39140.
Step 8: Sirohydrochlorin <=> Siroheme. Reaction R02864.

## Reaction sequence 15
Step 1: L-Valine <=> 3-Methyl-2-oxobutanoic acid. Reaction R01214 (DSCA_22010, ilvK), as in step 5 of reaction sequence 1.
Step 2: 3-Methyl-2-oxobutanoic acid <=> 2-Dehydropantoate. 5,10-Methylenetetrahydrofolate + 3-Methyl-2-oxobutanoic acid + H2O <=> Tetrahydrofolate + 2-Dehydropantoate (R01226, EC 2.1.2.11). Catalysed by 3-methyl-2-oxobutanoate hydroxymethyltransferase: panB_1 (DSCA_33590), panB_2 (DSCA_43550), panB_3 (DSCA_56050).
Step 3: 2-Dehydropantoate <=> (R)-Pantoate. (R)-Pantoate + NADP+ <=> 2-Dehydropantoate + NADPH + H+ (R02472, EC 1.1.1.169). Catalysed by 2-dehydropantoate 2-reductase: DSCA_08600, DSCA_13460, DSCA_42920, panE (DSCA_43560).
Step 4: New starting compound: L-Aspartate <=> beta-Alanine. L-Aspartate <=> beta-Alanine + CO2 (R00489, EC 4.1.1.15). Catalysed by glutamate decarboxylase: DSCA_19510.
Step 5: (R)-Pantoate + beta-Alanine <=> Pantothenate. ATP + (R)-Pantoate + beta-Alanine <=> AMP + Diphosphate + Pantothenate (R02473, EC 6.3.2.1). Catalysed by pantoate--beta-alanine ligase: panC_1 (DSCA_36680), panC_2 (DSCA_45320).

## Reaction sequence 16 (genes listed for only part of it)
Step 1: Chorismate <=> 4-Hydroxybenzoate. Reaction R01302.
Step 2: 4-Hydroxybenzoate + all-trans-Polyprenyl diphosphate <=> 4-Hydroxy-3-polyprenylbenzoate. all-trans-Polyprenyl diphosphate + 4-Hydroxybenzoate <=> 4-Hydroxy-3-polyprenylbenzoate + Diphosphate (R05000, EC 2.5.1.39). Catalysed by 4-hydroxybenzoate polyprenyltransferase: DSCA_05010.
Step 3: 4-Hydroxy-3-polyprenylbenzoate <=> 2-Polyprenylphenol. 2-Polyprenylphenol + CO2 <=> 4-Hydroxy-3-polyprenylbenzoate (R04985, EC 4.1.1.98). Catalysed by flavin prenyltransferase: DSCA_05020.
Step 4: 2-Polyprenylphenol <=> 2-Polyprenyl-6-hydroxyphenol. Reaction R13439.
Step 5: 2-Polyprenyl-6-hydroxyphenol <=> 2-Polyprenyl-6-methoxyphenol. 2-Polyprenyl-6-hydroxyphenol + S-Adenosyl-L-methionine <=> 2-Polyprenyl-6-methoxyphenol + S-Adenosyl-L-homocysteine (R08769, EC 2.1.1.222). Catalysed by 2-polyprenyl-6-hydroxyphenyl methylase / 3-demethylubiquinone-9 3-methyltransferase: ubiG (DSCA_29560).
Step 6: 2-Polyprenyl-6-methoxyphenol <=> 2-Methoxy-6-all-trans-polyprenyl-1,4-benzoquinol. Reaction R13440.
Step 7: 2-Methoxy-6-all-trans-polyprenyl-1,4-benzoquinol <=> 5-Methoxy-2-methyl-3-(all-trans-polyprenyl)benzene-1,4-diol. S-Adenosyl-L-methionine + 2-Methoxy-6-all-trans-polyprenyl-1,4-benzoquinol <=> S-Adenosyl-L-homocysteine + 5-Methoxy-2-methyl-3-(all-trans-polyprenyl)benzene-1,4-diol (R09737, EC 2.1.1.201). Catalysed by demethylmenaquinone methyltransferase / 2-methoxy-6-polyprenyl-1,4-benzoquinol methylase: ubiE_1 (DSCA_29570), ubiE_2 (DSCA_41930).
Step 8: 5-Methoxy-2-methyl-3-(all-trans-polyprenyl)benzene-1,4-diol <=> 3-Demethylubiquinol. Reaction R13441.
Step 9: 3-Demethylubiquinol <=> Ubiquinol. S-Adenosyl-L-methionine + 3-Demethylubiquinol <=> S-Adenosyl-L-homocysteine + Ubiquinol (R12657, EC 2.1.1.64). Catalysed by 2-polyprenyl-6-hydroxyphenyl methylase / 3-demethylubiquinone-9 3-methyltransferase: ubiG.

## Reaction sequence 17 (genes listed for only part of it)
Step 1: Ammonia <=> L-Glutamine. ATP + L-Glutamate + Ammonia <=> ADP + Orthophosphate + L-Glutamine (R00253, EC 6.3.1.2). Catalysed by glutamine synthetase: DSCA_40050, glnA (DSCA_43790).
Step 2: L-Glutamine <=> Carbamoyl phosphate. 2 ATP + L-Glutamine + HCO3- + H2O <=> 2 ADP + Orthophosphate + L-Glutamate + Carbamoyl phosphate (R00575, EC 6.3.5.5). Catalysed by carbamoyl-phosphate synthase large subunit: DSCA_01050, carB (DSCA_32570), DSCA_48370; carbamoyl-phosphate synthase small subunit: carA (DSCA_32580).
Step 3: Carbamoyl phosphate <=> L-Citrulline. Carbamoyl phosphate + L-Ornithine <=> Orthophosphate + L-Citrulline (R01398, EC 2.1.3.3). Catalysed by ornithine carbamoyltransferase: argF (DSCA_12830).
Step 4: L-Citrulline <=> N-(L-Arginino)succinate. ATP + L-Citrulline + L-Aspartate <=> AMP + Diphosphate + N-(L-Arginino)succinate (R01954, EC 6.3.4.5). Catalysed by argininosuccinate synthase: argG (DSCA_00910).
Step 5: N-(L-Arginino)succinate <=> L-Arginine. N-(L-Arginino)succinate <=> Fumarate + L-Arginine (R01086, EC 4.3.2.1). Catalysed by argininosuccinate lyase: argH (DSCA_00920).
Step 6: L-Arginine <=> CO2 + Ammonia. Reaction R13308.

## Reaction sequence 18
Step 1: Dimethylallyl diphosphate + Isopentenyl diphosphate <=> Geranyl diphosphate. Dimethylallyl diphosphate + Isopentenyl diphosphate <=> Diphosphate + Geranyl diphosphate (R01658, EC 2.5.1.1). Catalysed by geranylgeranyl diphosphate synthase, type II: DSCA_09510.
Step 2: Geranyl diphosphate + Isopentenyl diphosphate <=> trans,trans-Farnesyl diphosphate. Geranyl diphosphate + Isopentenyl diphosphate <=> Diphosphate + trans,trans-Farnesyl diphosphate (R02003, EC 2.5.1.10). Catalysed by geranylgeranyl diphosphate synthase, type II: DSCA_09510.
Step 3: trans,trans-Farnesyl diphosphate + Isopentenyl diphosphate <=> Geranylgeranyl diphosphate. trans,trans-Farnesyl diphosphate + Isopentenyl diphosphate <=> Diphosphate + Geranylgeranyl diphosphate (R02061, EC 2.5.1.29). Catalysed by geranylgeranyl diphosphate synthase, type II: DSCA_09510.

## Further reactions
3-Oxo-OPC8-CoA <=> OPC6-CoA. OPC6-CoA + Acetyl-CoA <=> CoA + 3-Oxo-OPC8-CoA (R07891, EC 2.3.1.16). Catalysed by acetyl-CoA acyltransferase: DSCA_13510, DSCA_44650.
3-Oxo-OPC6-CoA <=> OPC4-CoA. OPC4-CoA + Acetyl-CoA <=> CoA + 3-Oxo-OPC6-CoA (R07895, EC 2.3.1.16). Catalysed by acetyl-CoA acyltransferase: DSCA_13510, DSCA_44650.
3-Oxo-OPC4-CoA <=> (+)-7-Isojasmonic acid CoA. (+)-7-Isojasmonic acid CoA + Acetyl-CoA <=> CoA + 3-Oxo-OPC4-CoA (R07899, EC 2.3.1.16). Catalysed by acetyl-CoA acyltransferase: DSCA_13510, DSCA_44650.
Acetyl-CoA <=> Acetoacetyl-CoA. 2 Acetyl-CoA <=> CoA + Acetoacetyl-CoA (R00238, EC 2.3.1.16, 2.3.1.9). Catalysed by acetyl-CoA C-acetyltransferase: DSCA_13380, DSCA_16250, DSCA_16260, DSCA_19450, DSCA_19750, DSCA_19820, DSCA_33640, DSCA_37220, DSCA_37470, DSCA_37560, DSCA_37850, thlA (DSCA_47870), DSCA_47930, DSCA_47940, DSCA_54230, DSCA_61990; acetyl-CoA acyltransferase: DSCA_13510, DSCA_44650.
Acetoacetyl-CoA + Acetyl-CoA <=> (S)-3-Hydroxy-3-methylglutaryl-CoA. (S)-3-Hydroxy-3-methylglutaryl-CoA + CoA <=> Acetyl-CoA + H2O + Acetoacetyl-CoA (R01978, EC 2.3.3.10). Catalysed by hydroxymethylglutaryl-CoA synthase: DSCA_37210.
trans-Anhydromevalonate 5-phosphate <=> Isopentenyl phosphate. trans-Anhydromevalonate 5-phosphate <=> Isopentenyl phosphate + CO2 (R12895, EC 4.1.1.126). Catalysed by flavin prenyltransferase: DSCA_05020.
L-Glutamate <=> L-Glutamyl-tRNA(Glu). tRNA(Glu) + L-Glutamate + ATP <=> L-Glutamyl-tRNA(Glu) + Diphosphate + AMP (R05578, EC 6.1.1.17). Catalysed by glutamyl-tRNA synthetase: gltX (DSCA_30360).
2-Phosphoglycolate <=> Glycolate. 2-Phosphoglycolate + H2O <=> Glycolate + Orthophosphate (R01334, EC 3.1.3.18). Catalysed by phosphoglycolate phosphatase: DSCA_27000, gph (DSCA_51110).
Glycolate + Oxygen <=> Glyoxylate + Hydrogen peroxide (R00475, EC 1.1.3.15). Catalysed by glycolate dehydrogenase FAD-linked subunit: glcD-1 (DSCA_00020), DSCA_29900, glcD (DSCA_43950); glycolate dehydrogenase iron-sulfur subunit: DSCA_29890, DSCA_43960.
Glyoxylate + L-Glutamate <=> 2-Oxoglutarate + Glycine. Glycine + 2-Oxoglutarate <=> Glyoxylate + L-Glutamate (R00372, EC 2.6.1.44, 2.6.1.-). Catalysed by alanine-glyoxylate transaminase / serine-glyoxylate transaminase / serine-pyruvate transaminase: DSCA_51360; 2-aminoadipate transaminase: DSCA_38830.
Glycine <=> L-Serine. 5,10-Methylenetetrahydrofolate + Glycine + H2O <=> Tetrahydrofolate + L-Serine (R00945, EC 2.1.2.1). Catalysed by glycine hydroxymethyltransferase: glyA (DSCA_30430).
L-Serine + Glyoxylate <=> Hydroxypyruvate + Glycine (R00588, EC 2.6.1.45). Catalysed by alanine-glyoxylate transaminase / serine-glyoxylate transaminase / serine-pyruvate transaminase: DSCA_51360.
Glycine <=> Ammonia. Glycine + Tetrahydrofolate + NAD+ <=> 5,10-Methylenetetrahydrofolate + Ammonia + CO2 + NADH + H+ (R01221, EC 1.4.1.27). Catalysed by glycine cleavage system P protein (glycine dehydrogenase) subunit 1: DSCA_34610; glycine cleavage system P protein (glycine dehydrogenase) subunit 2: gcvPB (DSCA_34620); dihydrolipoyl dehydrogenase: lpdA-1 (DSCA_29700), DSCA_34570, lpdA (DSCA_42790); glycine cleavage system T protein (aminomethyltransferase): gcvT (DSCA_34590); glycine cleavage system H protein: gcvH (DSCA_34600).
1,4-Dihydroxy-2-naphthoate + all-trans-Polyprenyl diphosphate <=> Demethylmenaquinol. all-trans-Polyprenyl diphosphate + 1,4-Dihydroxy-2-naphthoate <=> Demethylmenaquinol + Diphosphate + CO2 (R10757, EC 2.5.1.74). Catalysed by 1,4-dihydroxy-2-naphthoate polyprenyltransferase: menA (DSCA_21990).
Demethylmenaquinol <=> Menaquinol. Demethylmenaquinol + S-Adenosyl-L-methionine <=> Menaquinol + S-Adenosyl-L-homocysteine (R09736, EC 2.1.1.163). Catalysed by demethylmenaquinone methyltransferase / 2-methoxy-6-polyprenyl-1,4-benzoquinol methylase: ubiE_1, ubiE_2.
D-Fructose 6-phosphate <=> D-Mannose 6-phosphate. D-Mannose 6-phosphate <=> D-Fructose 6-phosphate (R00772, EC 5.3.1.8). Catalysed by mannose-6-phosphate isomerase: DSCA_07370.
Anthraniloyl-CoA <=> 2-Methylquinolin-4-ol. Anthraniloyl-CoA + 2 Malonyl-CoA <=> 2-Methylquinolin-4-ol + 3 CO2 + 3 CoA (R12049, EC 2.3.1.-). Catalysed by acyl carrier protein: acpP (DSCA_30400).
Indoleglycerol phosphate <=> Indole. Indoleglycerol phosphate <=> Indole + D-Glyceraldehyde 3-phosphate (R02340, EC 4.2.1.20). Catalysed by tryptophan synthase alpha chain: trpA; tryptophan synthase beta chain: trpB; tryptophan synthase beta chain: trpB-2.
L-Methionine <=> S-Adenosyl-L-methionine. Orthophosphate + Diphosphate + S-Adenosyl-L-methionine <=> ATP + L-Methionine + H2O (R00177, EC 2.5.1.6). Catalysed by S-adenosylmethionine synthetase: metK_1 (DSCA_15860), metK_2 (DSCA_45330).
(2-Aminobenzoyl)acetyl-CoA <=> (2-Aminobenzoyl)acetate. (2-Aminobenzoyl)acetyl-CoA + H2O <=> (2-Aminobenzoyl)acetate + CoA (R11542, EC 3.1.2.32). Catalysed by 2-aminobenzoylacetyl-CoA thioesterase: DSCA_14130, DSCA_25720.
ADP-glucose <=> Amylose. ADP-glucose + Amylose <=> ADP + Amylose (R02421, EC 2.4.1.21). Catalysed by starch synthase: glgA (DSCA_49300).
Amylose <=> Starch (R02110, EC 2.4.1.18). Catalysed by 1,4-alpha-glucan branching enzyme: DSCA_49310.
Serotonin <=> N-Acetylserotonin. Acetyl-CoA + Serotonin <=> CoA + N-Acetylserotonin (R02911, EC 2.3.1.87). Catalysed by aralkylamine N-acetyltransferase: DSCA_18470.
Chorismate <=> Prephenate (R01715, EC 5.4.99.5). Catalysed by chorismate mutase / prephenate dehydratase: DSCA_35280.
Prephenate <=> Phenylpyruvate. Prephenate <=> Phenylpyruvate + H2O + CO2 (R01373, EC 4.2.1.51). Catalysed by prephenate dehydratase: pheA (DSCA_35210); chorismate mutase / prephenate dehydratase: DSCA_35280.
Phenylpyruvate <=> L-Phenylalanine. L-Phenylalanine + 2-Oxoglutarate <=> Phenylpyruvate + L-Glutamate (R00694, EC 2.6.1.1, 2.6.1.9). Catalysed by aspartate aminotransferase: aspB (DSCA_35230); histidinol-phosphate aminotransferase: hisC2; aspartate aminotransferase: DSCA_43850.
L-Ornithine <=> D-Ornithine (R00672, EC 5.1.1.12). Catalysed by ornithine racemase: DSCA_55390.
L-Arogenate <=> L-Phenylalanine. L-Arogenate <=> L-Phenylalanine + H2O + CO2 (R00691, EC 4.2.1.51). Catalysed by prephenate dehydratase: pheA; chorismate mutase / prephenate dehydratase: DSCA_35280.
trans,trans-Farnesyl diphosphate <=> di-trans,poly-cis-Undecaprenyl diphosphate. trans,trans-Farnesyl diphosphate + 8 Isopentenyl diphosphate <=> di-trans,poly-cis-Undecaprenyl diphosphate + 8 Diphosphate (R06447, EC 2.5.1.31). Catalysed by undecaprenyl diphosphate synthase: DSCA_64770.
trans,trans-Farnesyl diphosphate <=> all-trans-Octaprenyl diphosphate. trans,trans-Farnesyl diphosphate + 5 Isopentenyl diphosphate <=> all-trans-Octaprenyl diphosphate + 5 Diphosphate (R09248, EC 2.5.1.90). Catalysed by octaprenyl-diphosphate synthase: ispB (DSCA_34810).
S-Farnesyl protein <=> Protein C-terminal S-farnesyl-L-cysteine. S-Farnesyl protein + H2O <=> Protein C-terminal S-farnesyl-L-cysteine + Peptide (R09845, EC 3.4.24.84). Catalysed by STE24 endopeptidase: DSCA_12660.

The pathway described above: Biosynthesis of secondary metabolites - Desulfosarcina alkanivorans
KEGG pathway dalk01110
Class: Pathway map
